Lactobacillus mellifer strain Bin4 (Tjmoutinho/Lactobacillus): Ascorbate and aldarate metabolism
Organism: Bombilactobacillus mellifer
4 reactions and 3 genes.
The model file names no subsystems; reactions are grouped by the subsystem or pathway that their identifiers have in BiGG, VMH, KEGG or MetaCyc, so a group may be only a fragment of its pathway.

1. galactarate hydro-lyase (5-dehydro-4-deoxy-D-glucarate-forming) (rxn03887_c), EC 4.2.1.42
   D-Mucic acid => H2O + 5-Dehydro-4-deoxy-D-glucarate  (cytosol)
   Genes: 1218492_._5_._peg_._1273

2. D-glucarate hydro-lyase (rxn07845_c), EC 4.2.1.40
   D-Glucarate => H2O + 2-Dehydro-3-deoxy-D-glucarate  (cytosol)
   Genes: 1218492_._5_._peg_._403

3. D-Glucarate hydro-lyase (rxn01989_c), EC 4.2.1.40
   D-Glucarate => H2O + 5-Dehydro-4-deoxy-D-glucarate  (cytosol)
   Genes: 1218492_._5_._peg_._403

4. rxn07493 (rxn07493_c), EC 2.7.7.-, 2.7.7.69
   Phosphate + H+ + GDP-L-galactose <=> GDP + L-Galactose 1-phosphate  (cytosol)
   Genes: 1218492_._5_._peg_._1020

Genes: 1218492_._5_._peg_._1273, 1218492_._5_._peg_._403, 1218492_._5_._peg_._1020